Fatty acid activation in an organism or community that the file does not name
Subsystem of SRR9221913.asm1 (Gibbons-Lab/2021_microbiome_course_data), a genome-scale metabolic model of an organism or community that the file does not name. It holds 7 reactions and 2 genes.
The model file names no subsystems; reactions are grouped by the subsystem or pathway that their identifiers have in BiGG, VMH, KEGG or MetaCyc, so a group may be only a fragment of its pathway.

reaction | equation | compartment | EC | gene rule | PMID
FACOAL160: Fatty acid  CoA ligase  hexadecanoate | ATP + CoA + Hexadecanoate (n-C16:0) => AMP + Palmitoyl-CoA (n-C16:0CoA) + Diphosphate | cytosol | 6.2.1.3 | k141_0_102 or k141_52_215 | -
FACOAL161: Fatty acid  CoA ligase  hexadecenoate | ATP + CoA + Hexadecenoate (n-C16:1) => AMP + Hexadecenoyl-CoA (n-C16:1CoA) + Diphosphate | cytosol | - | k141_0_102 or k141_52_215 | -
FACOAL180: Fatty acid  CoA ligase  octadecanoate | ATP + CoA + Octadecanoate (n-C18:0) => AMP + Diphosphate + Stearoyl-CoA (n-C18:0CoA) | cytosol | 6.2.1.3 | k141_0_102 or k141_52_215 | -
FACOAL181: Fatty acid  CoA ligase  octadecenoate | ATP + CoA + Octadecenoate (n-C18:1) => AMP + Octadecenoyl-CoA (n-C18:1CoA) + Diphosphate | cytosol | - | k141_0_102 or k141_52_215 | -
FACOAL1812: Fatty-acid--CoA ligase | ATP + CoA + Vaccenic acid => AMP + Diphosphate + Vaccenyl coenzyme A | cytosol | - | k141_52_215 | -
FACOAL1821: Linoleic acid:CoA ligase (AMP-forming) | ATP + CoA + Linoleic acid (all cis C18:2) n-6 => AMP + Linoleic coenzyme A + Diphosphate | cytosol | 6.2.1.3 | k141_0_102 or k141_52_215 | -
FACOAL80: Fatty-acid--CoA ligase (octanoate) | ATP + CoA + Octanoate (n-C8:0) => AMP + Octanoyl-CoA (n-C8:0CoA) + Diphosphate | cytosol | 6.2.1.3 | k141_0_102 or k141_52_215 | -

Genes: k141_0_102, k141_52_215